Cardiolipin Biosynthesis CL(a-15:0/i-15:0/a-17:0/i-18:0) (SMP0400606)

Organism: Homo sapiens
Category: Metabolite Pathway / Metabolic

Summary
Cardiolipin (CL) is an important component of the inner mitochondrial membrane where it constitutes about 20% of the total lipid composition. It is essential for the optimal function of numerous enzymes that are involved in mitochondrial energy metabolism (Wikipedia). Cardiolipin biosynthesis occurs mainly in the mitochondria, but there also exists an alternative synthesis route for CDP-diacylglycerol that takes place in the endoplasmic reticulum. This second route may supplement this pathway. All membrane-localized enzymes are coloured dark green in the image. First, dihydroxyacetone phosphate (or glycerone phosphate) from glycolysis is used by the cytosolic enzyme glycerol-3-phosphate dehydrogenase [NAD(+)] to synthesize sn-glycerol 3-phosphate. Second, the mitochondrial outer membrane enzyme glycerol-3-phosphate acyltransferase esterifies an acyl-group to the sn-1 position of sn-glycerol 3-phosphate to form 1-acyl-sn-glycerol 3-phosphate (lysophosphatidic acid or LPA). Third, the enzyme 1-acyl-sn-glycerol-3-phosphate acyltransferase converts LPA into phosphatidic acid (PA or 1,2-diacyl-sn-glycerol 3-phosphate) by esterifying an acyl-group to the sn-2 position of the glycerol backbone. PA is then transferred to the inner mitochondrial membrane to continue cardiolipin synthesis. Fourth, magnesium-dependent phosphatidate cytidylyltransferase catalyzes the conversion of PA into CDP-diacylglycerol. Fifth, CDP-diacylglycerol--glycerol-3-phosphate 3-phosphatidyltransferase synthesizes phosphatidylglycerophosphate (PGP). Sixth, phosphatidylglycerophosphatase and protein-tyrosine phosphatase dephosphorylates PGP to form phosphatidylglycerol (PG). Last, cardiolipin synthase catalyzes the synthesis of cardiolipin by transferring a phosphatidyl group from a second CDP-diacylglycerol to PG. It requires a divalent metal cation cofactor.

Reactions among these elements
1. Dihydroxyacetone phosphate + NADH => Glycerol 3-phosphate + NAD; catalyst: Glycerol-3-phosphate dehydrogenase [NAD(+)], cytoplasmic (GPD1)

Proteins
Glycerol-3-phosphate dehydrogenase [NAD(+)], cytoplasmic (GPD1, P21695); 1-Acyl-sn-glycerol-3-phosphate acyltransferase epsilon (AGPAT5, Q9NUQ2); Phosphatidate cytidylyltransferase 2 (CDS2, O95674); CDP-diacylglycerol--glycerol-3-phosphate 3-phosphatidyltransferase, mitochondrial (PGS1, Q32NB8); Phosphatidylglycerophosphatase and protein-tyrosine phosphatase 1 (PTPMT1, Q8WUK0); Cardiolipin synthase (CRLS1, Q9UJA2); Glycerol-3-phosphate acyltransferase

Genes in the diagram
GPAM

Metabolites
Anteisopentadecanoyl-CoA; CDP-DG(a-15:0/i-15:0); CDP-DG(a-17:0/i-18:0); Coenzyme A; Cytidine monophosphate; Cytidine triphosphate; Dihydroxyacetone phosphate; Glycerol 3-phosphate; Hydrogen Ion; Isopentadecanoyl-CoA; NAD; NADH; PG(16:0/16:0); Phosphate; Pyrophosphate; Water

References
PMID 16678169, PMID 21173190, PMID 22409430, PMID 18238778, PMID 16460752, PMID 24549054, PMID 7772607, PMID 14702039, PMID 17974005